Lactobacillus fermentum 28-3-CHN (Tjmoutinho/Lactobacillus), a genome-scale metabolic model of Limosilactobacillus fermentum: subsystems with one or two reactions
The model file names no subsystems; reactions are grouped by the subsystem or pathway that their identifiers have in BiGG, VMH, KEGG or MetaCyc, so a group may be only a fragment of its pathway.

Limonene and pinene degradation
1. trans-2-Methyl-5-isopropylhexa-2,5-dienal dehydrogenase, EC 1.2.1.-
   H2O + NAD + trans-2-Methyl-5-isopropylhexa-2,5-dienal <=> NADH + 2 H+ + trans-2-Methyl-5-isopropylhexa-2,5-dienoic acid  (cytosol)
   Genes: 575599_._3_._peg_._264
2. cis-2-Methyl-5-isopropylhexa-2,5-dienal dehydrogenase, EC 1.2.1.-
   H2O + NAD + cis-2-Methyl-5-isopropylhexa-2,5-dienal <=> NADH + 2 H+ + cis-2-Methyl-5-isopropylhexa-2,5-dienoic acid  (cytosol)
   Genes: 575599_._3_._peg_._264

S-adenosyl-L-methionine cycle I
1. S-ribosylhomocysteine lyase, EC 4.4.1.21
   S-Ribosylhomocysteine => Homocysteine + 4-5-dihydroxy-2-3-pentanedione  (cytosol)
   Genes: 575599_._3_._peg_._718

superpathway of purines degradation in plants
1. Guanosine aminohydrolase, EC 3.5.4.15
   H2O + H+ + Guanosine <=> NH3 + Xanthosine  (cytosol)
   Genes: 575599_._3_._peg_._35

homospermidine biosynthesis
1. Spermidine:putrescine 4-aminobutyltransferase (propane-1,3-diamine-forming), EC 2.5.1.44, 2.5.1.45
   Putrescine + Spermidine <=> 1,3-Propanediamine + Homospermidine  (cytosol)
   Genes: 575599_._3_._peg_._315

(aminomethyl)phosphonate degradation
1. diphosphate phosphohydrolase, EC 3.6.1.1
   H2O + PPi => 2 Phosphate + H+  (cytosol)
   Genes: 575599_._3_._peg_._217

Tropane, piperidine and pyridine alkaloid biosynthesis
1. Putrescine:putrescine 4-aminobutyltransferase (ammonia-forming), EC 2.5.1.44
   2 Putrescine <=> NH3 + Homospermidine  (cytosol)
   Genes: 575599_._3_._peg_._315

Phosphonate and phosphinate metabolism
1. CTP:ethanolamine-phosphate cytidylyltransferase, EC 2.7.7.14
   CTP + Ciliatine <=> PPi + H+ + CMPciliatine  (cytosol)
   Genes: 575599_._3_._peg_._1517

Ascorbate and aldarate metabolism
1. galactarate hydro-lyase (5-dehydro-4-deoxy-D-glucarate-forming), EC 4.2.1.42
   D-Mucic acid => H2O + 5-Dehydro-4-deoxy-D-glucarate  (cytosol)
   Genes: 575599_._3_._peg_._659
2. rxn07493, EC 2.7.7.-, 2.7.7.69
   Phosphate + H+ + GDP-L-galactose <=> GDP + L-Galactose 1-phosphate  (cytosol)
   Genes: 575599_._3_._peg_._238

2-deoxy-D-glucose 6-phosphate degradation
1. 2-deoxy-D-gluconate 3-dehydrogenase, EC 1.1.1.125
   NAD + 2-Deoxy-D-gluconate <=> NADH + H+ + 3-Dehydro-2-deoxy-D-gluconate  (cytosol)
   Genes: 575599_._3_._peg_._596

Inositol phosphate metabolism
1. 1D-myo-Inositol 1-phosphate phosphohydrolase, EC 3.1.3.25
   H2O + Inositol 1-phosphate => Phosphate + L-Inositol  (cytosol)
   Genes: 575599_._3_._peg_._1636
2. 1D-myo-Inositol 4-phosphate phosphohydrolase, EC 3.1.3.25
   H2O + Inositol 4-phosphate => Phosphate + L-Inositol  (cytosol)
   Genes: 575599_._3_._peg_._1636

pyruvate fermentation to opines
1. N-(D-1-carboxyethyl)-beta-alanine:NAD+ oxidoreductase (beta-alanine-forming), EC 1.5.1.26
   H2O + NAD + beta-Alanopine <=> NADH + Pyruvate + H+ + beta-Alanine  (cytosol)
   Genes: 575599_._3_._peg_._235

L-proline biosynthesis II (from arginine)
1. L-Citrulline N5-carbamoyldihydrolase, EC 3.5.1.20
   H2O + 2 H+ + Citrulline <=> CO2 + NH3 + Ornithine  (cytosol)
   Genes: 575599_._3_._peg_._180

Steroid biosynthesis
1. rxn07312, EC 2.1.1.41
   S-Adenosyl-L-methionine + Cycloartenol <=> S-Adenosyl-homocysteine + H+ + 24-Methylenecycloartanol  (cytosol)
   Genes: 575599_._3_._peg_._236
2. S-Adenosyl-L-methionine:zymosterol C-methyltransferase, EC 2.1.1.41
   S-Adenosyl-L-methionine + Zymosterol <=> S-Adenosyl-homocysteine + H+ + Fecosterol  (cytosol)
   Genes: 575599_._3_._peg_._236

fructan biosynthesis
1. sucrose:sucrose 1'-beta-D-fructosyltransferase, EC 2.4.1.99
   2 Sucrose <=> D-Glucose + 1F-beta-D-Fructosylsucrose  (cytosol)
   Genes: 575599_._3_._peg_._1278 or 575599_._3_._peg_._668

citrate lyase activation
1. ATP:3'-dephospho-CoA 5-triphosphoribosyltransferase, EC 2.4.2.52, 2.7.8.25
   ATP + Dephospho-CoA <=> Adenine + 2'-(5''-triphosphoribosyl)-3'-dephospho-CoA  (cytosol)
   Genes: 575599_._3_._peg_._1314

Sphingolipid metabolism
1. Acylneuraminyl hydrolase, EC 3.2.1.18
   Neu5Ac + Cerebroside <=> H2O + GM4  (cytosol)
   Genes: 575599_._3_._peg_._303

Clavulanic acid biosynthesis
1. rxn03762, EC 2.5.1.66
   L-Arginine + Glyceraldehyde3-phosphate <=> Phosphate + H+ + L-N2-(2-Carboxyethyl)arginine  (cytosol)
   Genes: 575599_._3_._peg_._1327 or 575599_._3_._peg_._1742

Aminobenzoate degradation
1. Acylamide aminohydrolase, EC 3.5.1.4
   H2O + Benzamide => NH3 + Benzoate  (cytosol)
   Genes: 575599_._3_._peg_._1179

acetyl-CoA fermentation to butanoate II
1. (S)-3-Hydroxybutanoyl-CoA:NADP+ oxidoreductase, EC 1.1.1.157, 1.1.1.36
   NADP + 3-Hydroxybutanoyl-CoA <=> NADPH + 2 H+ + Acetoacetyl-CoA  (cytosol)
   Genes: 575599_._3_._peg_._113

Synthesis and degradation of ketone bodies
1. acetyl-CoA:acetoacetyl-CoA C-acetyltransferase (thioester-hydrolysing, carboxymethyl-forming), EC 2.3.3.10, 4.1.3.5
   H2O + Acetyl-CoA + Acetoacetyl-CoA => CoA + H+ + HMG-CoA  (cytosol)
   Genes: 575599_._3_._peg_._95

1,3-propanediol biosynthesis (engineered)
1. D-glucose transport in via proton symport
   D-Glucose [extracellular] + H+ [extracellular] <=> D-Glucose [cytosol] + H+ [cytosol]
   Genes: 575599_._3_._peg_._566

Ether lipid metabolism
1. rxn07261, EC 2.7.8.1
   CMP + 2 H+ + Plasmenylethanolamine <=> CDPethanolamine + 1-Alkenyl-2-acylglycerol  (cytosol)
   Genes: 575599_._3_._peg_._1607
2. CDPethanolamine:1-alkyl-2-acylglycerol ethanolaminephosphotransferase, EC 2.7.8.1
   CDPethanolamine + 1-Alkyl-2-acylglycerol <=> CMP + 2 H+ + 1-Alkyl-2-acylglycerophosphoethanolamine  (cytosol)
   Genes: 575599_._3_._peg_._1607

Lipoic acid metabolism
1. ATP:lipoate adenylyltransferase, EC 2.7.7.63
   ATP + Lipoate <=> PPi + Lipoyl-AMP  (cytosol)
   Genes: 575599_._3_._peg_._1040 or 575599_._3_._peg_._288 or 575599_._3_._peg_._541

succinoglycan biosynthesis
1. UDP galactose:undecaprenyl-phosphate galactose phosphotransferase, EC 2.7.8.6
   UDP-galactose + Undecaprenylphosphate <=> UMP + alpha-D-Galactosyl-diphosphoundecaprenol  (cytosol)
   Genes: 575599_._3_._peg_._893

Polycyclic aromatic hydrocarbon degradation
1. rxn03921, EC 1.2.1.-
   H2O + NAD + 1-Hydroxy-2-naphthaldehyde <=> NADH + 2 H+ + 1-Hydroxy-2-naphthoate  (cytosol)
   Genes: 575599_._3_._peg_._264
2. 2-formylbenzoate:NAD+ oxidoreductase, EC 1.2.1.78
   H2O + NAD + o-Formylbenzoic acid <=> NADH + 2 H+ + Phthalate  (cytosol)
   Genes: 575599_._3_._peg_._264

Chloroalkane and chloroalkene degradation
1. trans-3-Chloro-2-propene-1-ol:NAD+ oxidoreductase, EC 1.1.1.1
   NAD + trans-3-Chloro-2-propene-1-ol <=> NADH + H+ + 3-Chloroallyl aldehyde  (cytosol)
   Genes: 575599_._3_._peg_._1244 or 575599_._3_._peg_._1711 or 575599_._3_._peg_._295 or 575599_._3_._peg_._296 or 575599_._3_._peg_._738 or 575599_._3_._peg_._785
2. cis-3-Chloro-2-propene-1-ol:NAD+ oxidoreductase, EC 1.1.1.1
   NAD + cis-3-Chloro-2-propene-1-ol <=> NADH + H+ + cis-3-Chloroallyl aldehyde  (cytosol)
   Genes: 575599_._3_._peg_._1244 or 575599_._3_._peg_._1711 or 575599_._3_._peg_._295 or 575599_._3_._peg_._296 or 575599_._3_._peg_._738 or 575599_._3_._peg_._785

Flavone and flavonol biosynthesis
1. S-Adenosyl-L-methionine:5,7,4'-trihydroxyflavone 4'-O-methyltransferase, EC 2.1.1.75
   S-Adenosyl-L-methionine + Apigenin <=> S-Adenosyl-homocysteine + H+ + Acacetin  (cytosol)
   Genes: 575599_._3_._peg_._1777

rubber biosynthesis
1. Farnesyl diphosphate:Isopentenyl diphosphate farnesyl cistransferase, EC 2.5.1.-
   Isopentenyldiphosphate + Farnesyldiphosphate => PPi + H+ + trans,trans,cis-Geranylgeranyl diphosphate  (cytosol)
   Genes: 575599_._3_._peg_._84

beta-Alanine metabolism
1. beta-alanyl-CoA ammonia-lyase (acryloyl-CoA-forming), EC 4.3.1.6
   beta-Alanyl-CoA <=> NH3 + Acrylyl-CoA  (cytosol)
   Genes: 575599_._3_._peg_._693
2. L-aspartate 1-carboxy-lyase (beta-alanine-forming), EC 4.1.1.11, 4.1.1.15
   L-Aspartate + H+ => CO2 + beta-Alanine  (cytosol)
   Genes: 575599_._3_._peg_._908

Nitrogen metabolism
1. nitrite:NADP+ oxidoreductase, EC 1.7.1.2, 1.7.1.3
   H2O + NADP + Nitrite <=> NADPH + H+ + Nitrate  (cytosol)
   Genes: 575599_._3_._peg_._444

sophoraflavanone G biosynthesis
1. dimethylallyl-diphosphate:leachianone-G 2''-dimethylallyltransferase, EC 2.5.1.71
   DMAPP + Leachianone G <=> PPi + H+ + Sophoraflavanone G  (cytosol)
   Genes: 575599_._3_._peg_._1546

heterolactic fermentation
1. rxn11040, EC 1.1.1.343, 1.1.1.44
   NAD + 6-Phospho-D-gluconate <=> NADH + CO2 + D-Ribulose5-phosphate  (cytosol)
   Genes: 575599_._3_._peg_._593

ATP biosynthesis
1. F(1)-ATPase, EC 3.6.3.14, 7.1.2.2
   ADP [cytosol] + Phosphate [cytosol] + 4 H+ [extracellular] <=> H2O [cytosol] + ATP [cytosol] + 3 H+ [cytosol]
   Genes: 575599_._3_._peg_._1321 and 575599_._3_._peg_._1322 and 575599_._3_._peg_._1323 and 575599_._3_._peg_._1324 and 575599_._3_._peg_._1325

D-Alanine metabolism
1. alanine racemase, EC 5.1.1.1
   L-Alanine <=> D-Alanine  (cytosol)
   Genes: 575599_._3_._peg_._1754 or 575599_._3_._peg_._1280
2. D-AlanineD-Alanine ligase (ADP-forming), EC 6.3.2.4
   ATP + 2 D-Alanine => ADP + Phosphate + H+ + Ala-Ala  (cytosol)

Lipopolysaccharide biosynthesis
1. CTP:3-deoxy-D-manno-octulosonate cytidylyltransferase, EC 2.7.7.38
   CTP + KDO => PPi + H+ + CMP-KDO  (cytosol)
   Genes: 575599_._3_._peg_._83

superpathway of methylglyoxal degradation
1. D-lactate dehydrogenase, EC 1.1.-.-, 1.1.2.4, 1.1.5.-
   D-Lactate + Ubiquinone-8 => Pyruvate + Ubiquinol-8  (cytosol)
   Genes: 575599_._3_._peg_._1002 or 575599_._3_._peg_._1666 or 575599_._3_._peg_._380 or 575599_._3_._peg_._431

aerobic respiration I (cytochrome c)
1. dihydronicotinamide adenine dinucleotide-coenzyme Q reductase, EC 1.6.5.2, 1.6.5.3, 1.6.5.9
   NADH + H+ + Ubiquinone-8 => NAD + Ubiquinol-8  (cytosol)
   Genes: 575599_._3_._peg_._986

dibenzothiophene desulfurization
1. 2'-hydroxybiphenyl-2-sulfinate sulfohydrolase, EC 3.13.1.3
   H2O + 2'-Hydroxybiphenyl-2-sulfinate <=> Sulfite + 2-Biphenylol  (cytosol)
   Genes: 575599_._3_._peg_._63

Toluene degradation
1. (3S)-3-Hydroxyacyl-CoA:NAD+ oxidoreductase, EC 1.1.1.35
   NAD + (Hydroxymethylphenyl)succinyl-CoA <=> NADH + H+ + Benzoylsuccinyl-CoA  (cytosol)
   Genes: 575599_._3_._peg_._113

Carotenoid biosynthesis
1. violaxanthin-neoxanthin isomerase (epoxide-opening), EC 5.3.99.9
   Violaxanthin <=> Neoxanthin  (cytosol)
   Genes: 575599_._3_._peg_._1271 or 575599_._3_._peg_._1795 or 575599_._3_._peg_._30
2. violaxanthin-neoxanthin isomerase (epoxide-opening), EC 5.3.99.9
   9'-cis-Neoxanthin <=> 9-cis-Violaxanthin  (cytosol)
   Genes: 575599_._3_._peg_._1271 or 575599_._3_._peg_._1795 or 575599_._3_._peg_._30

Cyanoamino acid metabolism
1. (Z)-phenylacetaldehyde-oxime hydro-lyase, EC 4.99.1.7
   (Z)-Phenylacetaldehyde oxime <=> H2O + Benzyl cyanide  (cytosol)
   Genes: 575599_._3_._peg_._1754

Metabolism of xenobiotics by cytochrome P450
1. Trichloroethanol:NAD+ oxidoreductase, EC 1.1.1.1
   NADH + H+ + Chloral hydrate <=> H2O + NAD + Trichloroethanol  (cytosol)
   Genes: 575599_._3_._peg_._1244 or 575599_._3_._peg_._1711 or 575599_._3_._peg_._295 or 575599_._3_._peg_._296 or 575599_._3_._peg_._738 or 575599_._3_._peg_._785

Glycosphingolipid biosynthesis - ganglio series
1. CMP-N-acetylneuraminate:alpha-N-acetylneuraminyl-2,3-beta-D-galactoside alpha-2,8-N-acetylneuraminyltransferase, EC 2.4.99.8
   CMP-N-acetylneuraminate + GM3 <=> CMP + H+ + GD3  (cytosol)
   Genes: 575599_._3_._peg_._1562

L-methionine salvage from L-homocysteine
1. S-methylmethionine homocysteine transmethylase, EC 2.1.1.10
   Homocysteine + S-Methyl-L-methionine <=> 2 L-Methionine + H+  (cytosol)
   Genes: 575599_._3_._peg_._291

Zeatin biosynthesis
1. 2-Isopentenyl-diphosphate:ATP delta2-isopentenyltransferase, EC 2.5.1.-, 2.5.1.112
   ATP + DMAPP <=> PPi + H+ + Isopentenyl-ATP  (cytosol)
   Genes: 575599_._3_._peg_._1484
2. 2-Isopentenyl-diphosphate:ADP delta2-isopentenyltransferase, EC 2.5.1.-, 2.5.1.112
   ADP + DMAPP <=> PPi + H+ + Isopentenyl-ADP  (cytosol)
   Genes: 575599_._3_._peg_._1484

L-lysine biosynthesis V
1. rxn04658, EC 1.2.1.-
   NADPH + H+ + N2-Acetyl-L-aminoadipyl-delta-phosphate => NADP + Phosphate + N2-Acetyl-L-aminoadipate semialdehyde  (cytosol)
   Genes: 575599_._3_._peg_._264

Sesquiterpenoid and triterpenoid biosynthesis
1. (2E,6E)-farnesyl-diphosphate lyase [(3E,6E)-alpha-farnesene-forming], EC 4.2.3.46
   Farnesyldiphosphate <=> PPi + H+ + alpha-Farnesene  (cytosol)
   Genes: 575599_._3_._peg_._1008

Drug metabolism - other enzymes
1. 5-fluorouridine monophosphate:diphosphate phospho-alpha-D-ribosyl-transferase, EC 2.4.2.10
   PRPP + 5-FU <=> PPi + 5-Fluorouridine monophosphate  (cytosol)
   Genes: 575599_._3_._peg_._1790
2. 5'-deoxy-5-fluorocytidine aminohydrolase, EC 3.5.4.5
   H2O + H+ + 5'-Deoxy-5-fluorocytidine <=> NH3 + Doxifluridine  (cytosol)
   Genes: 575599_._3_._peg_._1559

Styrene degradation
1. AMID5, EC 3.5.1.4
   H2O + Acrylamide => NH3 + Acrylate  (cytosol)
   Genes: 575599_._3_._peg_._1179

C5-Branched dibasic acid metabolism
1. methyloxaloacetate carboxy-lyase (2-oxobutanoate-forming), EC 4.1.1.3
   CO2 + 2-Oxobutyrate <=> H+ + Methyloxaloacetate  (cytosol)
   Genes: 575599_._3_._peg_._1086

Tyrosine metabolism
1. 3,4-Dihydroxyphenylethyleneglycol:NAD+ oxidoreductase, EC 1.1.1.1
   NAD + 3,4-Dihydroxyphenylethyleneglycol <=> NADH + H+ + 3,4-Dihydroxymandelaldehyde  (cytosol)
   Genes: 575599_._3_._peg_._1244 or 575599_._3_._peg_._1711 or 575599_._3_._peg_._295 or 575599_._3_._peg_._296 or 575599_._3_._peg_._738 or 575599_._3_._peg_._785

sedoheptulose bisphosphate bypass
1. ATP:Sedoheptulose 7-phosphate 1-phosphotransferase, EC 2.7.1.11
   ATP + Sedoheptulose7-phosphate <=> ADP + H+ + Sedoheptulose 1,7-bisphosphate  (cytosol)
   Genes: 575599_._3_._peg_._1475 or 575599_._3_._peg_._776

Polyketide sugar unit biosynthesis
1. dTDP-4-amino-4,6-dideoxy-D-glucose ammonia-lyase(dTDP-3-oxo-4,6-dideoxy-D-glucose-forming), EC 4.3.1.-
   dTDP-4-amino-4,6-dideoxy-D-glucose <=> NH3 + dTDP-3-oxo-4,6-dideoxy-D-glucose  (cytosol)
   Genes: 575599_._3_._peg_._194 or 575599_._3_._peg_._195

pentose phosphate pathway (oxidative branch) I
1. D-glucose-6-phosphate:NADP+ 1-oxidoreductase, EC 1.1.1.363, 1.1.1.49
   NADP + D-glucose-6-phosphate <=> NADPH + H+ + 6-phospho-D-glucono-1-5-lactone  (cytosol)
   Genes: 575599_._3_._peg_._592

2'-deoxymugineic acid phytosiderophore biosynthesis
1. S-adenosyl-L-methionine:S-adenosyl-L-methionine 3-amino-3-carboxypropyltransferase, EC 2.5.1.43
   3 S-Adenosyl-L-methionine <=> 4 H+ + 3 5-Methylthioadenosine + Nicotianamine  (cytosol)
   Genes: 575599_._3_._peg_._1173

L-isoleucine degradation I
1. (S)-3-methyl-2-oxopentanoate:NAD+ 2-oxidoreductase (CoA-methylbutanoylating), EC 1.2.1.-, 1.2.1.25
   NAD + CoA + 3MOP => NADH + CO2 + 2-Methylbutyryl-CoA  (cytosol)

poly(ribitol phosphate) wall teichoic acid biosynthesis I (B. subtilis)
1. UDP-N-acetyl-D-mannosamine:N-acetyl-beta-D-glucosaminyldiphosphoundecaprenol beta-1,4-N-acetylmannosaminyltransferase, EC 2.4.1.187
   UDP-N-acetyl-D-mannosamine + Undecaprenyl diphospho N-acetyl-glucosamine => UDP + N-Acetyl-beta-D-mannosaminyl-1,4-N-acetyl-D- glucosaminyldiphosphoundecaprenol  (cytosol)

enterobacterial common antigen biosynthesis
1. UDP-N-acetyl-D-glucosamine:undecaprenyl-phosphate N-acetyl-D-glucosamine phosphotransferase, EC 2.7.8.33
   UDP-N-acetylglucosamine + Undecaprenylphosphate => UMP + Undecaprenyl diphospho N-acetyl-glucosamine  (cytosol)

L-leucine degradation I
1. 4-methyl-2-oxopentanoate:NAD+ oxidoreductase (CoA-mehtylpropanoylating), EC 1.2.1.25
   NAD + CoA + 4MOP => NADH + CO2 + Isovaleryl-CoA  (cytosol)

Sulfur metabolism
1. hydrogen-sulfide:NADP+ oxidoreductase, EC 1.8.1.2, 1.8.2.2
   3 NADPH + 3 H+ + Sulfite => 3 H2O + 3 NADP + H2S  (cytosol)